Nucleotide interconversion in Bacillus cereus 95
Subsystem of AGORA2 Bacillus cereus 95, a genome-scale metabolic model of Bacillus cereus 95, version 2.01. It holds 76 reactions and 76 genes.

- 2,3-cyclic UMP(1-) + Water => 3-UMP(2-) + proton in the cytosol. 2,3-Cyclic UMP 3-nucleotidohydrolase (EC 3.1.4.16), encoded by WP_001171055.1 or WP_001069259.1 or BCERE0016_RS17855 or BCERE0016_RS12275 or BCERE0016_RS20460 or WP_000748659.1.
- 2,3-Cyclic CMP + Water => 3-cmp + proton in the cytosol. 2,3-Cyclic CMP 3-nucleotidohydrolase (EC 3.1.4.16), encoded by WP_001069259.1 or WP_001171055.1 or WP_000748659.1 or BCERE0016_RS20460 or BCERE0016_RS12275 or BCERE0016_RS17855.
- 2,3-Cyclic AMP + Water => 3-AMP(2-) + proton in the cytosol. 2,3-Cyclic AMP 3-nucleotidohydrolase (EC 3.1.4.16), encoded by WP_001069259.1 or WP_001171055.1 or BCERE0016_RS20460 or WP_000748659.1 or BCERE0016_RS17855 or BCERE0016_RS12275.
- 2,3-Cyclic GMP + Water => 3-GMP + proton in the cytosol. 2,3-Cyclic GMP 3-nucleotidohydrolase (EC 3.1.4.16), encoded by WP_001171055.1 or WP_001069259.1 or BCERE0016_RS12275 or BCERE0016_RS17855 or WP_000748659.1 or BCERE0016_RS20460.
- AMP + ATP <=> 2 ADP in the cytosol. Adenylate Kinase (EC 2.7.4.3), encoded by 526979.3.2170_17.peg.
- AMP + triphosphate(5-) <=> ADP + Diphosphate in the cytosol. adenylate kinase (Inorganic triphosphate) (EC 2.7.4.3), encoded by WP_001048992.1 or BCERE0016_RS00460.
- AMP + GTP <=> ADP + GDP in the cytosol. Adentylate Kinase (GTP) (EC 2.7.4.10, 2.7.4.4), encoded by 526979.3.2170_17.peg.
- ATP => 3,5-cyclic AMP(1-) + Diphosphate in the cytosol. Adenylate Cyclase (EC 4.6.1.1), encoded by BCERE0016_RS06040 or BCERE0016_RS06040.
- ADPribose + Water => AMP + 2 proton + alpha-D-Ribose 5-phosphate in the cytosol. ADPribose Diphosphatase (EC 3.6.1.13), encoded by WP_000067037.1 or WP_000216916.1 or BCERE0016_RS20600.
- Water + adenosine 3,5-bismonophosphate(4-) => AMP + hydrogenphosphate in the cytosol. 3, 5-Bisphosphate Nucleotidase (EC 3.1.3.7, 3.1.3.97), no gene assigned.
- ATP + Cytidine => ADP + CMP + proton in the cytosol. ATPcytidine 5-Phosphotransferase (EC 2.7.1.213, 2.7.1.48), encoded by BCERE0016_RS23290 or (WP_000088052.1 or BCERE0016_RS14940 or BCERE0016_RS15300 or WP_000537085.1 or WP_000106091.1).
- Cytidine + GTP => CMP + GDP + proton in the cytosol. cytidine kinase (GTP) (EC 2.7.1.213, 2.7.1.48), encoded by BCERE0016_RS23290 or (WP_000537085.1 or BCERE0016_RS15300 or WP_000106091.1 or BCERE0016_RS14940 or WP_000088052.1).
- ATP + CMP <=> ADP + CDP in the cytosol. Cytidylate Kinase (CMP) (EC 2.7.4.14, 2.7.4.25), encoded by WP_000361264.1 or BCERE0016_RS07635.
- AMP + CTP <=> ADP + CDP in the cytosol. adenylate kinase (CTP), encoded by 526979.3.2170_17.peg.
- ATP + CDP <=> ADP + CTP in the cytosol. Nucleoside-Diphosphate Kinase (ATP:CDP) (EC 2.7.4.6), encoded by BCERE0016_RS07725 or WP_000415887.1.
- CTP + Reduced thioredoxin => dCTP + Water + Oxidized thioredoxin in the cytosol. ribonucleoside-triphosphate reductase (CTP) (EC 1.17.4.2), encoded by BCERE0016_RS17255 or WP_000939611.1.
- AMP + dCTP <=> ADP + dCDP in the cytosol. adenylate kinase (dCTP), encoded by 526979.3.2170_17.peg.
- ATP + dCMP <=> ADP + dCDP in the cytosol. Cytidylate Kinase (dCMP) (EC 2.7.4.13, 2.7.4.14, 2.7.4.25), encoded by WP_000361264.1 or BCERE0016_RS07635.
- ATP + dCDP <=> ADP + dCTP in the cytosol. Nucleoside-Diphosphate Kinase (ATP:dCDP) (EC 2.7.4.6), encoded by BCERE0016_RS07725 or WP_000415887.1.
- CDP + Reduced thioredoxin => dCDP + Water + Oxidized thioredoxin in the cytosol. Ribonucleoside-Diphosphate Reductase (CDP) (EC 1.17.4.1), encoded by (BCERE0016_RS06885 or BCERE0016_RS27645) and BCERE0016_RS06905 and unknown gene.
- ATP + Deoxyuridine => ADP + dUMP + proton in the cytosol. Deoxyuridine Kinase (ATP:Deoxyuridine) (EC 2.7.1.145, 2.7.1.21), encoded by (BCERE0016_RS26370 or WP_000280861.1) or WP_000380504.1.
- dUMP + 5,10-Methylenetetrahydrofolate => 7,8-Dihydrofolate + dTMP in the cytosol. Thymidylate Synthase (EC 2.1.1.45), encoded by 526979.3.2445_20.peg.
- ATP + dTMP => ADP + dTDP in the cytosol. DTMP Kinase (EC 2.7.4.12, 2.7.4.13, 2.7.4.9), encoded by BCERE0016_RS00110 or WP_000677237.1.
- AMP + dTTP <=> ADP + dTDP in the cytosol. adenylate kinase (dTTP), encoded by 526979.3.2170_17.peg.
- ATP + dTDP <=> ADP + dTTP in the cytosol. Nucleoside-Diphosphate Kinase (ATP:dTDP) (EC 2.7.4.6), encoded by BCERE0016_RS07725 or WP_000415887.1.
- ATP + dUMP <=> ADP + dUDP in the cytosol. ATP:dUMP Phosphotransferase (EC 3.2.1.18), encoded by BCERE0016_RS18530 or WP_001257738.1.
- AMP + dUTP <=> ADP + dUDP in the cytosol. adenylate kinase (dUTP), encoded by 526979.3.2170_17.peg.
- ATP + dUDP <=> ADP + dUTP in the cytosol. Nucleoside-Diphosphate Kinase (ATP:dUDP) (EC 2.7.4.6), encoded by BCERE0016_RS07725 or WP_000415887.1.
- Deoxyuridine + hydrogenphosphate <=> 2-Deoxy-D-ribose 1-phosphate + uracil in the cytosol. Deoxyuridine Phosphorylase (EC 2.4.2.1, 2.4.2.2, 2.4.2.3, 2.4.2.4), encoded by (BCERE0016_RS25415 or BCERE0016_RS07460 or BCERE0016_RS20640) or (BCERE0016_RS09330 or WP_001243079.1 or BCERE0016_RS20645 or WP_001983022.1) or (WP_001078446.1 or WP_000110707.1).
- Water + Inosine => Hypoxanthine + D-ribose in the cytosol. Inosine hydrolase (EC 3.2.2.8), encoded by WP_001125042.1 or BCERE0016_RS14185 or BCERE0016_RS11710 or WP_000029502.1 or BCERE0016_RS27215 or BCERE0016_RS12925 or BCERE0016_RS17530 or BCERE0016_RS24595.
- Water + Hypoxanthine + O2 => Hydrogen peroxide + Xanthine in the cytosol. Hypoxanthine:Oxygen Oxidoreductase (EC 1.17.3.2), encoded by WP_000939611.1.
- hydrogenphosphate + xanthosine <=> alpha-D-Ribose 1-phosphate + Xanthine in the cytosol. Purine-Nucleoside Phosphorylase (Xanthosine) (EC 2.4.2.-, 2.4.2.1), encoded by (BCERE0016_RS20640 or BCERE0016_RS25415 or BCERE0016_RS07460) or (WP_000110707.1 or WP_001078446.1).
- Adenosine + hydrogenphosphate <=> Adenine + alpha-D-Ribose 1-phosphate in the cytosol. Purine-Nucleoside Phosphorylase (Adenosine) (EC 2.4.2.1), encoded by (BCERE0016_RS20640 or BCERE0016_RS25415 or BCERE0016_RS07460) or (WP_001078446.1 or WP_000110707.1).
- Adenine + Water + proton => Hypoxanthine + Ammonium in the cytosol. adenine deaminase (EC 3.5.4.2), encoded by WP_000531399.1 or BCERE0016_RS15195.
- ATP + GDP <=> ADP + GTP in the cytosol. Nucleoside-Diphosphate Kinase (ATP:GDP) (EC 2.7.4.6), encoded by BCERE0016_RS07725 or WP_000415887.1.
- ATP + dIDP <=> ADP + dITP(4-) in the cytosol. Nucleoside-Diphosphate Kinase (ATP:DIDP) (EC 2.7.4.6), encoded by WP_000415887.1.
- ATP + UDP <=> ADP + UTP in the cytosol. Nucleoside-Diphosphate Kinase (ATP:UDP) (EC 2.7.4.6), encoded by 526979.3.1651_16.peg.
- ATP + Ammonium + UTP => ADP + CTP + 2 proton + hydrogenphosphate in the cytosol. CTP Synthase (NH3) (EC 6.3.4.2), encoded by (BCERE0016_RS26410 or WP_000846585.1) or (WP_000412328.1 or BCERE0016_RS21890).
- Cytidine + UTP => CMP + proton + UDP in the cytosol. UTPcytidine 5-phosphotransferase (EC 2.7.1.48), encoded by BCERE0016_RS23290 or (BCERE0016_RS14940 or WP_000088052.1 or WP_000537085.1 or BCERE0016_RS15300 or WP_000106091.1).
- Reduced thioredoxin + UTP => dUTP + Water + Oxidized thioredoxin in the cytosol. ribonucleoside-triphosphate reductase (UTP) (EC 1.17.4.2), encoded by BCERE0016_RS17255 or WP_000939611.1.
- AMP + UTP <=> ADP + UDP in the cytosol. Uridine triphosphate:AMP phosphotransferase (EC 2.7.4.10), encoded by 526979.3.2170_17.peg.
- ATP + Nucleoside phosphate <=> ADP + Nucleoside diphosphate in the cytosol. ATP:nucleoside-phosphate phosphotransferase, encoded by WP_001257738.1 or BCERE0016_RS18530.
- AMP + Water => Adenosine + hydrogenphosphate in the cytosol. 5-Nucleotidase (AMP) (EC 3.1.3.5), encoded by BCERE0016_RS15420 or BCERE0016_RS20570.
- Adenosine + ATP => ADP + AMP + proton in the cytosol. Adenosine Kinase (EC 2.7.1.20, 2.7.1.74), encoded by WP_000219304.1 or BCERE0016_RS22145.
- ADP + Reduced thioredoxin => dADP + Water + Oxidized thioredoxin in the cytosol. Ribonucleoside-Diphosphate Reductase (ADP) (EC 1.17.4.1), encoded by unknown gene and BCERE0016_RS06905 and (BCERE0016_RS27645 or BCERE0016_RS06885).
- AMP + dATP <=> ADP + dADP in the cytosol. adenylate kinase (dATP), encoded by 526979.3.2170_17.peg.
- dATP + GMP <=> dADP + GDP in the cytosol. guanylate kinase (GMPdATP) (EC 2.7.4.8), encoded by BCERE0016_RS18530 or WP_001257738.1.
- ATP + dADP <=> ADP + dATP in the cytosol. Nucleoside-Diphosphate Kinase (ATP:dADP) (EC 2.7.4.6), encoded by BCERE0016_RS07725 or WP_000415887.1.
- ATP + dAMP(2-) <=> ADP + dADP in the cytosol. ATP:AMP Phosphotransferase Ec:2.7.4.11, encoded by WP_001048992.1 or BCERE0016_RS00460.
- GDP + Reduced thioredoxin => dGDP + Water + Oxidized thioredoxin in the cytosol. Ribonucleoside-Diphosphate Reductase (GDP) (EC 1.17.4.1), encoded by (BCERE0016_RS06885 or BCERE0016_RS27645) and BCERE0016_RS06905 and unknown gene.
- AMP + dGTP <=> ADP + dGDP in the cytosol. adenylate kinase (dGTP), encoded by 526979.3.2170_17.peg.
- ATP + dGMP <=> ADP + dGDP in the cytosol. Deoxyguanylate Kinase (dGMP:ATP) (EC 2.7.4.12, 2.7.4.13, 2.7.4.8), encoded by (WP_001257738.1 or BCERE0016_RS18530) or (WP_001257738.1 or BCERE0016_RS18530).
- ATP + dGDP <=> ADP + dGTP in the cytosol. Nucleoside-Diphosphate Kinase (ATP:dGDP) (EC 2.7.4.6), encoded by BCERE0016_RS07725 or WP_000415887.1.
- Reduced thioredoxin + UDP => dUDP + Water + Oxidized thioredoxin in the cytosol. Ribonucleoside-Diphosphate Reductase (UDP) (EC 1.17.4.1), encoded by BCERE0016_RS06905 and unknown gene and (BCERE0016_RS27645 or BCERE0016_RS06885).
- ATP + Reduced thioredoxin => dATP + Water + Oxidized thioredoxin in the cytosol. ribonucleoside-triphosphate reductase (ATP) (EC 1.17.4.2), encoded by BCERE0016_RS17255 or WP_000939611.1.
- GTP + Reduced thioredoxin => dGTP + Water + Oxidized thioredoxin in the cytosol. ribonucleoside-triphosphate reductase (GTP) (EC 1.17.4.2), encoded by BCERE0016_RS17255 or WP_000939611.1.
- ATP + proton + sulfate => 5-adenylyl sulfate(2-) + Diphosphate in the cytosol. Sulfate Adenylyltransferase (EC 2.7.7.4), encoded by 526979.3.845_11.peg or 526979.3.847_4.peg.
- 5-adenylyl sulfate(2-) + ATP => ADP + proton + Phosphoadenosine phosphosulfate in the cytosol. Adenylyl-Sulfate Kinase (EC 2.7.1.25), encoded by 526979.3.1559.peg.
- ATP + Thymidine => ADP + dTMP + proton in the cytosol. Thymidine Kinase (ATP:Thymidine) (EC 2.7.1.145, 2.7.1.21), encoded by (BCERE0016_RS26370 or WP_000280861.1) or WP_000380504.1.
- ATP + UMP <=> ADP + UDP in the cytosol. UMP Kinase (EC 2.7.4.14, 2.7.4.22, 2.7.4.4), encoded by (BCERE0016_RS00460 or WP_001048992.1) or (BCERE0016_RS18530 or WP_001257738.1).
- L-aspartate + GTP + IMP => N6-(1,2-Dicarboxyethyl)-AMP + GDP + 2 proton + hydrogenphosphate in the cytosol. Adenylosuccinate Synthase (EC 6.3.4.4), encoded by 526979.3.5850.peg.
- Cytidine + ITP(3-) => CMP + proton + IDP(3-) in the cytosol. ITPcytidine 5-phosphotransferase (EC 2.7.4.14), encoded by WP_000361264.1 or BCERE0016_RS07635.
- ATP + IDP(3-) <=> ADP + ITP(3-) in the cytosol. Nucleoside-Diphosphate Kinase (ATP:IDP) (EC 2.7.4.6), encoded by BCERE0016_RS07725 or WP_000415887.1.
- ATP + 2-deoxyadenosine => ADP + dAMP(2-) + proton in the cytosol. Deoxyadenosine Kinase (EC 2.7.1.145, 2.7.1.74, 2.7.1.76), encoded by (BCERE0016_RS00055 or WP_000148227.1 or BCERE0016_RS00050) and (BCERE0016_RS00055 or BCERE0016_RS00050).
- dAMP(2-) + Water => 2-deoxyadenosine + hydrogenphosphate in the cytosol. 5-Nucleotidase (dAMP) (EC 3.1.3.5, 3.1.3.89), encoded by BCERE0016_RS15420 or BCERE0016_RS20570.
- ATP + GMP <=> ADP + GDP in the cytosol. Guanylate Kinase (GMP:ATP) (EC 2.7.4.8), encoded by (WP_001257738.1 or BCERE0016_RS18530) or (BCERE0016_RS18530 or WP_001257738.1).
- GMP + 2 proton + Nicotinamide adenine dinucleotide phosphate - reduced => IMP + Nicotinamide adenine dinucleotide phosphate + Ammonium in the cytosol. GMP Reductase (EC 1.7.1.7), encoded by 526979.3.5839.peg.
- Water + IMP + Nicotinamide adenine dinucleotide => proton + Nicotinamide adenine dinucleotide - reduced + Xanthosine 5-phosphate in the cytosol. IMP Dehydrogenase (EC 1.1.1.205), encoded by 526979.3.5327_19.peg.
- ATP + L-glutamine + Water + Xanthosine 5-phosphate => AMP + L-glutamate + GMP + 2 proton + Diphosphate in the cytosol. GMP Synthase (EC 6.3.5.2), encoded by 526979.3.929_17.peg.
- GMP + Water => Guanosine + hydrogenphosphate in the cytosol. 5-Nucleotidase (GMP) (EC 3.1.3.5), encoded by BCERE0016_RS15420 or BCERE0016_RS20570.
- Guanosine + Water => Guanine + D-ribose in the cytosol. Guanosine ribohydrolase (EC 3.2.2.1), encoded by BCERE0016_RS14185 or BCERE0016_RS11710 or WP_000029502.1 or WP_001125042.1 or BCERE0016_RS17530 or BCERE0016_RS24595 or BCERE0016_RS27215 or BCERE0016_RS12925.
- Guanosine + Water + proton <=> Ammonium + xanthosine in the cytosol. Guanosine Aminohydrolase (EC 3.5.4.15), encoded by WP_000803978.1 or BCERE0016_RS07195.
- Water + xanthosine => D-ribose + Xanthine in the cytosol. Xanthosine hydrolase (EC 3.2.2.8), encoded by BCERE0016_RS12925 or BCERE0016_RS27215 or BCERE0016_RS24595 or BCERE0016_RS17530 or WP_001125042.1 or WP_000029502.1 or BCERE0016_RS14185 or BCERE0016_RS11710.
- Water + Xanthosine 5-phosphate => hydrogenphosphate + xanthosine in the cytosol. 5-Nucleotidase (XMP) (EC 3.1.3.5), encoded by BCERE0016_RS15420 or BCERE0016_RS20570.
- dGMP + Water => Deoxyguanosine + hydrogenphosphate in the cytosol. 5-Nucleotidase (dGMP) (EC 3.1.3.5, 3.1.3.89), encoded by BCERE0016_RS20570 or BCERE0016_RS15420.
- ATP + Deoxyguanosine => ADP + dGMP + proton in the cytosol. ATP:Deoxyguanosine 5-Phosphotransferase (EC 2.7.1.113), encoded by ((BCERE0016_RS00055 or BCERE0016_RS00050) and (BCERE0016_RS00055 or WP_000148227.1 or BCERE0016_RS00050)) or (WP_000148227.1 or BCERE0016_RS00050 or BCERE0016_RS00055).

Genes: WP_001171055.1, WP_001069259.1, BCERE0016_RS17855, BCERE0016_RS12275, BCERE0016_RS20460, WP_000748659.1, WP_000531399.1, BCERE0016_RS15195, 526979.3.2170_17.peg, WP_001048992.1, BCERE0016_RS00460, BCERE0016_RS06040, WP_000219304.1, BCERE0016_RS22145, WP_000067037.1, WP_000216916.1, BCERE0016_RS20600, 526979.3.1559.peg, 526979.3.5850.peg, BCERE0016_RS26410, WP_000846585.1, WP_000412328.1, BCERE0016_RS21890, BCERE0016_RS23290, WP_000088052.1, BCERE0016_RS14940, BCERE0016_RS15300, WP_000537085.1, WP_000106091.1, WP_000361264.1, BCERE0016_RS07635, BCERE0016_RS00055, WP_000148227.1, BCERE0016_RS00050, WP_001257738.1, BCERE0016_RS18530, BCERE0016_RS00110, WP_000677237.1, BCERE0016_RS26370, WP_000280861.1, WP_000380504.1, BCERE0016_RS25415, BCERE0016_RS07460, BCERE0016_RS20640, BCERE0016_RS09330, WP_001243079.1, BCERE0016_RS20645, WP_001983022.1, WP_001078446.1, WP_000110707.1, 526979.3.5839.peg, 526979.3.929_17.peg, BCERE0016_RS14185, BCERE0016_RS11710, WP_000029502.1, WP_001125042.1, BCERE0016_RS17530, BCERE0016_RS24595, BCERE0016_RS27215, BCERE0016_RS12925, 526979.3.5327_19.peg, BCERE0016_RS07725, WP_000415887.1, 526979.3.1651_16.peg, BCERE0016_RS15420, BCERE0016_RS20570, BCERE0016_RS06905, BCERE0016_RS27645, BCERE0016_RS06885, BCERE0016_RS17255, WP_000939611.1, 526979.3.845_11.peg, 526979.3.847_4.peg, 526979.3.2445_20.peg, WP_000803978.1, BCERE0016_RS07195